Organism: Saccharomyces cerevisiae
Category: Metabolite Pathway / Metabolic

Reactions and transport:
1. Hydrogen Ion + Glycerone phosphate + NADPH => NADP + Glycerol 3-phosphate
2. (2E)-Hexadecenoyl-CoA + Glycerol 3-phosphate => Coenzyme A + 1-palmitoylglycerol 3-phosphate; enzyme: Glycerol-3-phosphate O-acyltransferase (GPT2, SCT1)
3. Palmityl-CoA + 1-palmitoylglycerol 3-phosphate => Coenzyme A + PA(10:0/18:1(9Z)); enzyme: oleoyl-CoA: lysophosphatidate acyltransferase (LOA1, ALE1, TGL4, SLC1, TGL5)
4. Transport: PA(10:0/18:1(9Z)) [Mitochondrial Outer Membrane] => PA(10:0/18:1(9Z)) [Inner Membrane]; transporter: Ups1/Mdm35p heterodimer (UPS1, MDM35)
5. Transport: PA(10:0/18:1(9Z)) [Endoplasmic Reticulum] => PA(10:0/18:1(9Z)) [Mitochondrial Outer Membrane]; transporter: ERMES COMPLEX (MMM1, MDM12, MDM10, MDM34)
6. Cytidine triphosphate + Hydrogen Ion + PA(10:0/18:1(9Z)) => CDP-DG(10:0/18:1(9Z)) + Pyrophosphate; enzyme: Phosphatidate cytidylyltransferase (CDS1, TAM41); EC 2.7.7.41
7. CDP-DG(10:0/18:1(9Z)) + Glycerol 3-phosphate => Cytidine monophosphate + PGP(16:0/16:0) + Hydrogen Ion; enzyme: CDP-diacylglycerol--glycerol-3-phosphate 3-phosphatidyltransferase (PGS1); EC 2.7.8.5
8. Water + PGP(16:0/16:0) => PG(16:0/16:0) + Phosphate; enzyme: Phosphatidylglycerophosphatase GEP4, mitochondrial (GEP4); EC 3.1.3.27
9. PG(16:0/16:0) + CDP-DG(18:1(11Z)/20:1(11Z)) => Cytidine monophosphate + Hydrogen Ion + CL(10:0/18:1(9Z)/18:1(11Z)/20:1(11Z)); enzyme: Cardiolipin synthase (CMP-forming) (CRD1); EC 2.7.8.41
10. CL(10:0/18:1(9Z)/18:1(11Z)/20:1(11Z)) => CL(10:0/18:1(9Z)/18:1(11Z)/20:1(11Z)) (the change is not specified)
11. CL(10:0/18:1(9Z)/18:1(11Z)/20:1(11Z)) => 1-MLCL(0:0/16:0/16:0/16:0); enzyme: lipase Cldp1 (CENPK1137D_3078)
12. 1-MLCL(0:0/16:0/16:0/16:0) => 2-MLCL(16:0/16:0/16:0/0:0)
13. 2-MLCL(16:0/16:0/16:0/0:0) => 2-MLCL(16:0/16:0/16:0/0:0) (the change is not specified)
14. 2-MLCL(16:0/16:0/16:0/0:0) => CL(10:0/18:1(9Z)/18:1(11Z)/20:1(11Z)); enzyme: transacylase Taz1p (CENPK1137D_1833)

Proteins:
Glycerol-3-phosphate O-acyltransferase 2 (GPT2, P36148); Glycerol-3-phosphate O-acyltransferase 1 (SCT1, P32784); acyl-CoA:lyso-phospholipid acyltransferase (ALE1, Q08548); Probable 1-acyl-sn-glycerol-3-phosphate acyltransferase (SLC1, P33333); Lipase 4 (TGL4, P36165); Lysophosphatidic acid:oleoyl-CoA acyltransferase 1 (LOA1, Q06508); Lipase 5 (TGL5, Q12043); CDP-diacylglycerol--glycerol-3-phosphate 3-phosphatidyltransferase (PGS1, P25578); Phosphatidate cytidylyltransferase, mitochondrial (TAM41, P53230); Phosphatidylglycerophosphatase GEP4, mitochondrial (GEP4, P38812); Protein UPS1, mitochondrial (UPS1, Q05776); Mitochondrial distribution and morphology protein 34 (MDM34, P53083); Phosphatidate cytidylyltransferase (CDS1, P38221); Mitochondrial distribution and morphology protein 35 (MDM35, O60200); Maintenance of mitochondrial morphology protein 1 (MMM1, P41800); Mitochondrial distribution and morphology protein 10 (MDM10, P18409); Mitochondrial distribution and morphology protein 12 (MDM12, Q92328); Cardiolipin synthase (CMP-forming) (CRD1, Q07560); lipase Cldp1 (CENPK1137D_3078, N1P9W4); transacylase Taz1p (CENPK1137D_1833, N1NWI7)

Metabolites:
(2E)-Hexadecenoyl-CoA; 1-MLCL(0:0/16:0/16:0/16:0); 1-palmitoylglycerol 3-phosphate; 2-MLCL(16:0/16:0/16:0/0:0); CDP-DG(10:0/18:1(9Z)); CDP-DG(18:1(11Z)/20:1(11Z)); CL(10:0/18:1(9Z)/18:1(11Z)/20:1(11Z)); Coenzyme A; Cytidine monophosphate; Cytidine triphosphate; Glycerol 3-phosphate; Glycerone phosphate; Hydrogen Ion; NADP; NADPH; PA(10:0/18:1(9Z)); PG(16:0/16:0); PGP(16:0/16:0); Palmityl-CoA; Phosphate; Pyrophosphate; Water

Description:
The biosynthesis of cardiolipin (CL) begins in the endoplasmic reticulum. Glycerone phosphate interacts with an NADPH resulting in the release of NADP and glycerol 3-phosphate. Glycerol 3-phosphate reacts with glycerol-3-phosphate O-acyltransferase resulting in the release of 1-acyl-sn-glycerol 3-phosphate (lysophosphatidic acid or LysoPA). The resulting compound reacts with an acyl-CoA via lysophosphatidate acyltransferase, resulting in the release of a phosphatidic acid (PA or 1,2-diacyl-sn-glycerol 3-phosphate). Phosphatidic acid is transported to the mitochondrial outer membrane. Once in, it gets transported into the mitochondrial inner membrane. The phosphatidic acid reacts with cytidine triphosphate through a phosphatidate cytidyltransferase resulting in the release of a CDP-diacylglycerol (CDP-DG). The resulting compound reacts with a glycerol 3-phosphate through a CDP-diacylglycerol-glycerol-3-phosphate 3-phosphatidyltransferase resulting in the release of cytidine monophosphate and phosphatidylglycerophosphate (PGP). PGP reacts with phosphatidylglycerophosphatase GEP4 resulting in the release of phosphatidylglycerol (PG). PG reacts with a CDP-DG through a cardiolipin synthase resulting in the release of CL and cytidine monophosphate. Cardiolipin remodelling begins with the removal of an acyl chain to form 1-monolysocardiolipin (1-MLCL) via the lipase Cld1p. This is followed by the enzyme Taz1p transferring an acyl chain from a phospholipid (e.g. phosphatidylcholine) to reform cardiolipin.

References:
PMID 8196651, PMID 7961476, PMID 15210723, PMID 7476212, PMID 8789261, PMID 9169874, PMID 11544256, PMID 8196765, PMID 24374639, PMID 7608137, PMID 1332308, PMID 8972579, PMID 8203164

Pathway: Cardiolipin Biosynthesis CL(10:0/18:1(9Z)/18:1(11Z)/20:1(11Z)) (SMP0004955, PW005753)